# Homologous recombination - Nostoc sp. PCC 7107
KEGG pathway nos03440
Organism: Nostoc sp. PCC 7107 (Prokaryotes > Bacteria > Cyanobacteriota > Nostoc)
Derived from the reference map by orthology, which does not show that the pathway is active here.
Class: Genetic Information Processing > Replication and repair

Homologous recombination (HR) is essential for the accurate repair of DNA double-strand breaks (DSBs), potentially lethal lesions. HR takes place in the late S-G2 phase of the cell cycle and involves the generation of a single-stranded region of DNA, followed by strand invasion, formation of a Holliday junction, DNA synthesis using the intact strand as a template, branch migration and resolution. It is investigated that RecA/Rad51 family proteins play a central role. The breast cancer susceptibility protein Brca2 and the RecQ helicase BLM (Bloom syndrome mutated) are tumor suppressors that maintain genome integrity, at least in part, through HR.

[Genes]
* Nos7107_3619: putative exonuclease, RecJ [K07462; EC 3.1.-.-]
* Nos7107_4206: exonuclease RecJ [K07462; EC 3.1.-.-]
* Nos7107_1558: single-strand binding protein [K03111]
* Nos7107_0327: DNA replication and repair protein RecF [K03629]
* Nos7107_2575: DNA replication and repair protein RecO [K03584]
* Nos7107_1408: DNA replication and repair protein RecR [K06187]
* Nos7107_4613: RecA protein [K03553]
* Nos7107_3646: DNA polymerase I [K02335; EC 2.7.7.7]
* Nos7107_4609: Holliday junction DNA helicase subunit RuvA [K03550]
* Nos7107_2509: Holliday junction DNA helicase subunit RuvB [K03551; EC 5.6.2.4]
* Nos7107_0310: Holliday junction endonuclease RuvC [K01159; EC 3.1.21.10]
* Nos7107_2215: ATP-dependent DNA helicase RecG [K03655; EC 5.6.2.4]
* Nos7107_0220: intein [K02337; EC 2.7.7.7]
* Nos7107_2654: DNA polymerase III, alpha subunit [K02337; EC 2.7.7.7]
* Nos7107_0002: DNA polymerase III, beta subunit [K02338; EC 2.7.7.7]
* Nos7107_1470: AAA ATPase central domain protein [K02343; EC 2.7.7.7]
* Nos7107_2348: DNA polymerase III, delta subunit [K02340; EC 2.7.7.7]
* Nos7107_0452: DNA polymerase III, delta prime subunit [K02341; EC 2.7.7.7]
* Nos7107_3947: replication restart DNA helicase PriA [K04066; EC 5.6.2.4]
